SGB_006 (petemeng/metagenomics-best-practices): ppGpp biosynthesis
Organism: an organism or community that the file does not name
16 reactions and 7 genes.

1. ATP:2'-deoxy-5-hydroxymethylcytidine-5'-diphosphate phosphotransferase (rxn00107_c0), EC 2.7.4.6
   ATP + 2'-Deoxy-5-hydroxymethylcytidine-5'-diphosphate <=> ADP + 2'-Deoxy-5-hydroxymethylcytidine-5'-triphosphate  (cytosol)
   Genes: SGB_006__k141_16279_6 or SGB_006__k141_38173_3

2. ATP:UDP phosphotransferase (rxn00117_c0), EC 2.7.4.6
   ATP + UDP <=> ADP + UTP  (cytosol)
   Genes: SGB_006__k141_16279_6 or SGB_006__k141_38173_3

3. ATP:GDP phosphotransferase (rxn00237_c0), EC 2.7.4.6
   ATP + GDP <=> ADP + GTP  (cytosol)
   Genes: SGB_006__k141_16279_6 or SGB_006__k141_38173_3

4. ATP:nucleoside-diphosphate phosphotransferase (rxn00238_c0), EC 2.7.4.6
   ATP + NDP <=> ADP + NTP  (cytosol)
   Genes: SGB_006__k141_16279_6 or SGB_006__k141_38173_3

5. ATP:GTP 3'-diphosphotransferase (rxn00303_c0), EC 2.7.6.5
   ATP + GTP => 2 H+ + AMP + Guanosine 5'-triphosphate,3'-diphosphate  (cytosol)
   Genes: SGB_006__k141_16017_2 or SGB_006__k141_45418_11

6. Guanosine 3'-diphosphate 5'-triphosphate 5'-phosphohydrolase (rxn02449_c0), EC 3.6.1.11
   H2O + Guanosine 5'-triphosphate,3'-diphosphate => Phosphate + H+ + Guanosine 3',5'-bis(diphosphate)  (cytosol)
   Genes: SGB_006__k141_26578_5 or SGB_006__k141_33055_8 or SGB_006__k141_3735_13

7. guanosine-3',5'-bis(diphosphate) 3'-diphosphohydrolase (rxn00242_c0), EC 3.1.7.2
   H2O + Guanosine 3',5'-bis(diphosphate) => PPi + GDP  (cytosol)
   Genes: SGB_006__k141_16017_2 or SGB_006__k141_45418_11

8. ATP:CDP phosphotransferase (rxn00409_c0), EC 2.7.4.6
   ATP + CDP <=> ADP + CTP  (cytosol)
   Genes: SGB_006__k141_16279_6 or SGB_006__k141_38173_3

9. ATP:IDP phosphotransferase (rxn00515_c0), EC 2.7.4.6
   ATP + IDP <=> ADP + ITP  (cytosol)
   Genes: SGB_006__k141_16279_6 or SGB_006__k141_38173_3

10. ATP:dADP phosphotransferase (rxn00839_c0), EC 2.7.4.6
   ATP + dADP <=> ADP + dATP  (cytosol)
   Genes: SGB_006__k141_16279_6 or SGB_006__k141_38173_3

11. ATP:dGDP phosphotransferase (rxn01353_c0), EC 2.7.4.6
   ATP + dGDP <=> ADP + dGTP  (cytosol)
   Genes: SGB_006__k141_16279_6 or SGB_006__k141_38173_3

12. ATP:dTDP phosphotransferase (rxn01512_c0), EC 2.7.4.6
   ATP + dTDP <=> ADP + TTP  (cytosol)
   Genes: SGB_006__k141_16279_6 or SGB_006__k141_38173_3

13. ATP:dCDP phosphotransferase (rxn01673_c0), EC 2.7.4.6
   ATP + dCDP <=> ADP + dCTP  (cytosol)
   Genes: SGB_006__k141_16279_6 or SGB_006__k141_38173_3

14. ATP:dUDP phosphotransferase (rxn01678_c0), EC 2.7.4.6
   ATP + dUDP <=> ADP + dUTP  (cytosol)
   Genes: SGB_006__k141_16279_6 or SGB_006__k141_38173_3

15. ATP:dIDP phosphotransferase (rxn02517_c0), EC 2.7.4.6
   ATP + dIDP <=> ADP + dITP  (cytosol)
   Genes: SGB_006__k141_16279_6 or SGB_006__k141_38173_3

16. GDP diphosphokinase (rxn08598_c0), EC 2.7.6.5
   ATP + GDP => 2 H+ + AMP + Guanosine 3',5'-bis(diphosphate)  (cytosol)
   Genes: SGB_006__k141_16017_2 or SGB_006__k141_45418_11

Genes: SGB_006__k141_16279_6, SGB_006__k141_38173_3, SGB_006__k141_16017_2, SGB_006__k141_45418_11, SGB_006__k141_26578_5, SGB_006__k141_33055_8, SGB_006__k141_3735_13